Gut microbiome atlas model msp_0005: beta-Alanine metabolism
Organism: Escherichia coli (metagenomic species pangenome msp_0005)
8 reactions.
The model file names no subsystems; reactions are grouped by the subsystem or pathway that their identifiers have in BiGG, VMH, KEGG or MetaCyc, so a group may be only a fragment of its pathway.

1. Malonyl-CoA carboxy-lyase (rxn00174), EC 4.1.1.9
   H+ + Malonyl-CoA → CO2 + Acetyl-CoA  (cytosol)

2. L-Aspartate 1-carboxy-lyase (rxn00346), EC 4.1.1.11, 4.1.1.15
   L-Aspartate + H+ → CO2 + beta-Alanine  (cytosol)

3. L-Lysine:beta-alanine ligase (AMP-forming) (rxn00659), EC 6.3.2.11
   ATP + L-Lysine + beta-Alanine → PPi + AMP + beta-Alanyl-L-lysine  (cytosol)

4. L-Arginine:beta-alanine ligase (AMP-forming) (rxn00661), EC 6.3.2.11
   ATP + L-Arginine + beta-Alanine → PPi + AMP + beta-Alanyl-L-arginine  (cytosol)

5. (R)-Pantoate:beta-alanine ligase (AMP-forming) (rxn01791), EC 6.3.2.1
   ATP + beta-Alanine + Pantoate → PPi + AMP + PAN  (cytosol)

6. beta-Aminopropion aldehyde:NAD+ oxidoreductase (rxn00653), EC 1.2.1.3
   H2O + NAD + 3-Aminopropanal → NADH + 2 H+ + beta-Alanine  (cytosol)

7. 3-Hydroxypropionyl-CoA hydro-lyase (rxn02181), EC 4.2.1.17
   3-Hydroxypropanoyl-CoA ⇌ H2O + Acrylyl-CoA  (cytosol)

8. Propanoyl-CoA:(acceptor) 2,3-oxidoreductase (rxn00673), EC 1.3.99.3
   Acrylyl-CoA + FADH2 → FAD + Propionyl-CoA  (cytosol)